Methane metabolism in Firmicutes bacterium CAG:227
Subsystem of 1263010.0 (lanl/friendlyNets), a genome-scale metabolic model of Firmicutes bacterium CAG:227. It holds 4 reactions and 5 genes.
The model file names no subsystems; reactions are grouped by the subsystem or pathway that their identifiers have in BiGG, VMH, KEGG or MetaCyc, so a group may be only a fragment of its pathway.

1. S-(hydroxymethyl)glutathione synthase, EC 4.4.1.22
   Formaldehyde + GSH ⇌ S-(Hydroxymethyl)glutathione  (cytosol)

2. ATP:D-fructose-6-phosphate 1-phosphotransferase, EC 2.7.1.11
   D-fructose-6-phosphate + ATP → D-fructose-1,6-bisphosphate + ADP + H+  (cytosol)
   Genes: CDC94686.1 or CDC94326.1 or CDC94018.1

3. D-Fructose-1,6-bisphosphate 1-phosphohydrolase, EC 3.1.3.11
   H2O + D-fructose-1,6-bisphosphate → Phosphate + D-fructose-6-phosphate  (cytosol)
   Genes: CDC91697.1

4. D-fructose-1,6-bisphosphate D-glyceraldehyde-3-phosphate-lyase (glycerone-phosphate-forming), EC 4.1.2.13
   D-fructose-1,6-bisphosphate ⇌ Glycerone-phosphate + Glyceraldehyde3-phosphate  (cytosol)
   Genes: CDC92864.1

Genes: CDC94686.1, CDC94326.1, CDC94018.1, CDC91697.1, CDC92864.1